Water-water cycle in an organism or community that the file does not name (part 51 of 206)
Subsystem of Model Exported from COBRA Toolbox (emilpaulitz/PCM), a genome-scale metabolic model of an organism or community that the file does not name. It holds 4779 reactions and 70 genes.

1185. photosystem II, EC 1.10.3.9
   2 H2O, water [chloroplast] + 4 H+, proton [chloroplast] + 4 Photon [chloroplast] + 2 Plastoquinone-9 [chloroplast] + 0.00847227 prot_G00024 [chloroplast] + 0.00585607 prot_G00137 [chloroplast] + 0.00852701 prot_G00232 [chloroplast] + 0.0043989 prot_G00284 [chloroplast] + 0.00411388 prot_G00503 [chloroplast] + 0.00354605 prot_G00579 [chloroplast] + 0.00334461 prot_G00816 [chloroplast] + 0.00747528 prot_G01199 [chloroplast] + 0.0106338 prot_G01365 [chloroplast] + 0.0106965 prot_G01588 [chloroplast] + 0.0170967 prot_G01601 [chloroplast] + 0.0033811 prot_G01636 [chloroplast] + 0.0266649 prot_G01698 [chloroplast] + 0.0144323 prot_P56761 [chloroplast] + 0.00342562 prot_P56779 [chloroplast] + 0.00150243 prot_P56781 [chloroplast] + 0.0025454 prot_P56782 [chloroplast] + 0.00239724 prot_P56790 [chloroplast] + 0.00163125 prot_P60129 [chloroplast] + 0.00139477 prot_P61839 [chloroplast] + 0.00161446 prot_P62095 [chloroplast] + 0.00152104 prot_P62100 [chloroplast] + 0.00138054 prot_P62109 [chloroplast] + 0.00172321 prot_P62113 [chloroplast] => O2, oxygen [chloroplast] + 4 H+, proton [thylakoidLumen] + 2 Plastoquinol-9 [chloroplast]
   Genes: ATTanz_1_CG10360 and ATTanz_1_CG10540 and ATTanz_1_CG11030 and ATTanz_1_CG11040 and ATTanz_1_1G15490 and ATTanz_1_1G42390 and ATTanz_1_1G59910 and ATTanz_1_1G70640 and ATTanz_1_2G14190 and ATTanz_1_2G29960 and ATTanz_1_3G30260 and ATTanz_1_4G14150 and ATTanz_1_5G66040 and AtCg00070 and AtCg00080 and AtCg00220 and AtCg00270 and AtCg00300 and AtCg00550 and AtCg00560 and AtCg00570 and AtCg00580 and AtCg00690 and AtCg00700

1186. photosystem II, EC 1.10.3.9
   2 H2O, water [chloroplast] + 4 H+, proton [chloroplast] + 4 Photon [chloroplast] + 2 Plastoquinone-9 [chloroplast] + 0.00847227 prot_G00024 [chloroplast] + 0.00585607 prot_G00137 [chloroplast] + 0.00852701 prot_G00232 [chloroplast] + 0.0043989 prot_G00284 [chloroplast] + 0.00411388 prot_G00503 [chloroplast] + 0.00354605 prot_G00579 [chloroplast] + 0.00334461 prot_G00816 [chloroplast] + 0.00747528 prot_G01199 [chloroplast] + 0.0106338 prot_G01365 [chloroplast] + 0.0033811 prot_G01636 [chloroplast] + 0.0266649 prot_G01696 [chloroplast] + 0.0118793 prot_G01706 [chloroplast] + 0.0170967 prot_G01717 [chloroplast] + 0.0144323 prot_P56761 [chloroplast] + 0.00342562 prot_P56779 [chloroplast] + 0.00150243 prot_P56781 [chloroplast] + 0.0025454 prot_P56782 [chloroplast] + 0.00239724 prot_P56790 [chloroplast] + 0.00163125 prot_P60129 [chloroplast] + 0.00139477 prot_P61839 [chloroplast] + 0.00161446 prot_P62095 [chloroplast] + 0.00152104 prot_P62100 [chloroplast] + 0.00138054 prot_P62109 [chloroplast] + 0.00172321 prot_P62113 [chloroplast] => O2, oxygen [chloroplast] + 4 H+, proton [thylakoidLumen] + 2 Plastoquinol-9 [chloroplast]
   Genes: ATTanz_1_CG10190 and ATTanz_1_CG10590 and ATTanz_1_CG11040 and ATTanz_1_CG11150 and ATTanz_1_1G15490 and ATTanz_1_1G42390 and ATTanz_1_1G59910 and ATTanz_1_1G70640 and ATTanz_1_2G14190 and ATTanz_1_2G29960 and ATTanz_1_3G30260 and ATTanz_1_4G14150 and ATTanz_1_5G66040 and AtCg00070 and AtCg00080 and AtCg00220 and AtCg00270 and AtCg00300 and AtCg00550 and AtCg00560 and AtCg00570 and AtCg00580 and AtCg00690 and AtCg00700

1187. photosystem II, EC 1.10.3.9
   2 H2O, water [chloroplast] + 4 H+, proton [chloroplast] + 4 Photon [chloroplast] + 2 Plastoquinone-9 [chloroplast] + 0.00847227 prot_G00024 [chloroplast] + 0.00585607 prot_G00137 [chloroplast] + 0.00852701 prot_G00232 [chloroplast] + 0.0043989 prot_G00284 [chloroplast] + 0.00411388 prot_G00503 [chloroplast] + 0.00354605 prot_G00579 [chloroplast] + 0.00334461 prot_G00816 [chloroplast] + 0.00747528 prot_G01199 [chloroplast] + 0.0106338 prot_G01365 [chloroplast] + 0.0170967 prot_G01601 [chloroplast] + 0.0266649 prot_G01696 [chloroplast] + 0.0118793 prot_G01706 [chloroplast] + 0.0033811 prot_G01740 [chloroplast] + 0.0144323 prot_P56761 [chloroplast] + 0.00342562 prot_P56779 [chloroplast] + 0.00150243 prot_P56781 [chloroplast] + 0.0025454 prot_P56782 [chloroplast] + 0.00239724 prot_P56790 [chloroplast] + 0.00163125 prot_P60129 [chloroplast] + 0.00139477 prot_P61839 [chloroplast] + 0.00161446 prot_P62095 [chloroplast] + 0.00152104 prot_P62100 [chloroplast] + 0.00138054 prot_P62109 [chloroplast] + 0.00172321 prot_P62113 [chloroplast] => O2, oxygen [chloroplast] + 4 H+, proton [thylakoidLumen] + 2 Plastoquinol-9 [chloroplast]
   Genes: ATTanz_1_CG10190 and ATTanz_1_CG10590 and ATTanz_1_CG11030 and ATTanz_1_CG11160 and ATTanz_1_1G15490 and ATTanz_1_1G42390 and ATTanz_1_1G59910 and ATTanz_1_1G70640 and ATTanz_1_2G14190 and ATTanz_1_2G29960 and ATTanz_1_3G30260 and ATTanz_1_4G14150 and ATTanz_1_5G66040 and AtCg00070 and AtCg00080 and AtCg00220 and AtCg00270 and AtCg00300 and AtCg00550 and AtCg00560 and AtCg00570 and AtCg00580 and AtCg00690 and AtCg00700

1188. photosystem II, EC 1.10.3.9
   2 H2O, water [chloroplast] + 4 H+, proton [chloroplast] + 4 Photon [chloroplast] + 2 Plastoquinone-9 [chloroplast] + 0.00847227 prot_G00024 [chloroplast] + 0.00585607 prot_G00137 [chloroplast] + 0.00852701 prot_G00232 [chloroplast] + 0.0043989 prot_G00284 [chloroplast] + 0.00411388 prot_G00503 [chloroplast] + 0.00354605 prot_G00579 [chloroplast] + 0.00334461 prot_G00816 [chloroplast] + 0.00747528 prot_G01199 [chloroplast] + 0.0106338 prot_G01365 [chloroplast] + 0.0033811 prot_G01568 [chloroplast] + 0.0170967 prot_G01673 [chloroplast] + 0.0266649 prot_G01696 [chloroplast] + 0.0118793 prot_G01706 [chloroplast] + 0.0144323 prot_P56761 [chloroplast] + 0.00342562 prot_P56779 [chloroplast] + 0.00150243 prot_P56781 [chloroplast] + 0.0025454 prot_P56782 [chloroplast] + 0.00239724 prot_P56790 [chloroplast] + 0.00163125 prot_P60129 [chloroplast] + 0.00139477 prot_P61839 [chloroplast] + 0.00161446 prot_P62095 [chloroplast] + 0.00152104 prot_P62100 [chloroplast] + 0.00138054 prot_P62109 [chloroplast] + 0.00172321 prot_P62113 [chloroplast] => O2, oxygen [chloroplast] + 4 H+, proton [thylakoidLumen] + 2 Plastoquinol-9 [chloroplast]
   Genes: ATTanz_1_CG10190 and ATTanz_1_CG10590 and ATTanz_1_CG10940 and ATTanz_1_CG11250 and ATTanz_1_1G15490 and ATTanz_1_1G42390 and ATTanz_1_1G59910 and ATTanz_1_1G70640 and ATTanz_1_2G14190 and ATTanz_1_2G29960 and ATTanz_1_3G30260 and ATTanz_1_4G14150 and ATTanz_1_5G66040 and AtCg00070 and AtCg00080 and AtCg00220 and AtCg00270 and AtCg00300 and AtCg00550 and AtCg00560 and AtCg00570 and AtCg00580 and AtCg00690 and AtCg00700

1189. photosystem II, EC 1.10.3.9
   2 H2O, water [chloroplast] + 4 H+, proton [chloroplast] + 4 Photon [chloroplast] + 2 Plastoquinone-9 [chloroplast] + 0.00847227 prot_G00024 [chloroplast] + 0.00585607 prot_G00137 [chloroplast] + 0.00852701 prot_G00232 [chloroplast] + 0.0043989 prot_G00284 [chloroplast] + 0.00411388 prot_G00503 [chloroplast] + 0.00354605 prot_G00579 [chloroplast] + 0.00334461 prot_G00816 [chloroplast] + 0.00747528 prot_G01199 [chloroplast] + 0.0106338 prot_G01365 [chloroplast] + 0.0170967 prot_G01639 [chloroplast] + 0.0033811 prot_G01664 [chloroplast] + 0.0266649 prot_G01696 [chloroplast] + 0.0118793 prot_G01706 [chloroplast] + 0.0144323 prot_P56761 [chloroplast] + 0.00342562 prot_P56779 [chloroplast] + 0.00150243 prot_P56781 [chloroplast] + 0.0025454 prot_P56782 [chloroplast] + 0.00239724 prot_P56790 [chloroplast] + 0.00163125 prot_P60129 [chloroplast] + 0.00139477 prot_P61839 [chloroplast] + 0.00161446 prot_P62095 [chloroplast] + 0.00152104 prot_P62100 [chloroplast] + 0.00138054 prot_P62109 [chloroplast] + 0.00172321 prot_P62113 [chloroplast] => O2, oxygen [chloroplast] + 4 H+, proton [thylakoidLumen] + 2 Plastoquinol-9 [chloroplast]
   Genes: ATTanz_1_CG10190 and ATTanz_1_CG10590 and ATTanz_1_CG10930 and ATTanz_1_CG11260 and ATTanz_1_1G15490 and ATTanz_1_1G42390 and ATTanz_1_1G59910 and ATTanz_1_1G70640 and ATTanz_1_2G14190 and ATTanz_1_2G29960 and ATTanz_1_3G30260 and ATTanz_1_4G14150 and ATTanz_1_5G66040 and AtCg00070 and AtCg00080 and AtCg00220 and AtCg00270 and AtCg00300 and AtCg00550 and AtCg00560 and AtCg00570 and AtCg00580 and AtCg00690 and AtCg00700

1190. photosystem II, EC 1.10.3.9
   2 H2O, water [chloroplast] + 4 H+, proton [chloroplast] + 4 Photon [chloroplast] + 2 Plastoquinone-9 [chloroplast] + 0.00847227 prot_G00024 [chloroplast] + 0.00585607 prot_G00137 [chloroplast] + 0.00852701 prot_G00232 [chloroplast] + 0.0043989 prot_G00284 [chloroplast] + 0.00411388 prot_G00503 [chloroplast] + 0.00354605 prot_G00579 [chloroplast] + 0.00334461 prot_G00816 [chloroplast] + 0.00747528 prot_G01199 [chloroplast] + 0.0106338 prot_G01365 [chloroplast] + 0.0162694 prot_G01576 [chloroplast] + 0.0266649 prot_G01696 [chloroplast] + 0.0118793 prot_G01706 [chloroplast] + 0.0033811 prot_G01722 [chloroplast] + 0.0144323 prot_P56761 [chloroplast] + 0.00342562 prot_P56779 [chloroplast] + 0.00150243 prot_P56781 [chloroplast] + 0.0025454 prot_P56782 [chloroplast] + 0.00239724 prot_P56790 [chloroplast] + 0.00163125 prot_P60129 [chloroplast] + 0.00139477 prot_P61839 [chloroplast] + 0.00161446 prot_P62095 [chloroplast] + 0.00152104 prot_P62100 [chloroplast] + 0.00138054 prot_P62109 [chloroplast] + 0.00172321 prot_P62113 [chloroplast] => O2, oxygen [chloroplast] + 4 H+, proton [thylakoidLumen] + 2 Plastoquinol-9 [chloroplast]
   Genes: ATTanz_1_CG10190 and ATTanz_1_CG10590 and ATTanz_1_CG10730 and ATTanz_1_CG11460 and ATTanz_1_1G15490 and ATTanz_1_1G42390 and ATTanz_1_1G59910 and ATTanz_1_1G70640 and ATTanz_1_2G14190 and ATTanz_1_2G29960 and ATTanz_1_3G30260 and ATTanz_1_4G14150 and ATTanz_1_5G66040 and AtCg00070 and AtCg00080 and AtCg00220 and AtCg00270 and AtCg00300 and AtCg00550 and AtCg00560 and AtCg00570 and AtCg00580 and AtCg00690 and AtCg00700

1191. photosystem II, EC 1.10.3.9
   2 H2O, water [chloroplast] + 4 H+, proton [chloroplast] + 4 Photon [chloroplast] + 2 Plastoquinone-9 [chloroplast] + 0.00847227 prot_G00024 [chloroplast] + 0.00585607 prot_G00137 [chloroplast] + 0.00852701 prot_G00232 [chloroplast] + 0.0043989 prot_G00284 [chloroplast] + 0.00411388 prot_G00503 [chloroplast] + 0.00354605 prot_G00579 [chloroplast] + 0.00334461 prot_G00816 [chloroplast] + 0.00721216 prot_G01079 [chloroplast] + 0.0106338 prot_G01365 [chloroplast] + 0.0106965 prot_G01588 [chloroplast] + 0.0266649 prot_G01696 [chloroplast] + 0.0033811 prot_G01722 [chloroplast] + 0.0170967 prot_G01731 [chloroplast] + 0.0144323 prot_P56761 [chloroplast] + 0.00342562 prot_P56779 [chloroplast] + 0.00150243 prot_P56781 [chloroplast] + 0.0025454 prot_P56782 [chloroplast] + 0.00239724 prot_P56790 [chloroplast] + 0.00163125 prot_P60129 [chloroplast] + 0.00139477 prot_P61839 [chloroplast] + 0.00161446 prot_P62095 [chloroplast] + 0.00152104 prot_P62100 [chloroplast] + 0.00138054 prot_P62109 [chloroplast] + 0.00172321 prot_P62113 [chloroplast] => O2, oxygen [chloroplast] + 4 H+, proton [thylakoidLumen] + 2 Plastoquinol-9 [chloroplast]
   Genes: ATTanz_1_CG10360 and ATTanz_1_CG10590 and ATTanz_1_CG11450 and ATTanz_1_CG11460 and ATTanz_1_1G15490 and ATTanz_1_1G42390 and ATTanz_1_1G59910 and ATTanz_1_1G70640 and ATTanz_1_2G14190 and ATTanz_1_2G29960 and ATTanz_1_3G30260 and ATTanz_1_4G28350 and ATTanz_1_5G66040 and AtCg00070 and AtCg00080 and AtCg00220 and AtCg00270 and AtCg00300 and AtCg00550 and AtCg00560 and AtCg00570 and AtCg00580 and AtCg00690 and AtCg00700

1192. photosystem II, EC 1.10.3.9
   2 H2O, water [chloroplast] + 4 H+, proton [chloroplast] + 4 Photon [chloroplast] + 2 Plastoquinone-9 [chloroplast] + 0.00847227 prot_G00024 [chloroplast] + 0.00585607 prot_G00137 [chloroplast] + 0.00852701 prot_G00232 [chloroplast] + 0.0043989 prot_G00284 [chloroplast] + 0.00411388 prot_G00503 [chloroplast] + 0.00354605 prot_G00579 [chloroplast] + 0.00334461 prot_G00816 [chloroplast] + 0.00747528 prot_G01199 [chloroplast] + 0.0106338 prot_G01365 [chloroplast] + 0.0033811 prot_G01636 [chloroplast] + 0.0266649 prot_G01698 [chloroplast] + 0.0118793 prot_G01726 [chloroplast] + 0.0167511 prot_G01767 [chloroplast] + 0.0144323 prot_P56761 [chloroplast] + 0.00342562 prot_P56779 [chloroplast] + 0.00150243 prot_P56781 [chloroplast] + 0.0025454 prot_P56782 [chloroplast] + 0.00239724 prot_P56790 [chloroplast] + 0.00163125 prot_P60129 [chloroplast] + 0.00139477 prot_P61839 [chloroplast] + 0.00161446 prot_P62095 [chloroplast] + 0.00152104 prot_P62100 [chloroplast] + 0.00138054 prot_P62109 [chloroplast] + 0.00172321 prot_P62113 [chloroplast] => O2, oxygen [chloroplast] + 4 H+, proton [thylakoidLumen] + 2 Plastoquinol-9 [chloroplast]
   Genes: ATTanz_1_CG10040 and ATTanz_1_CG10540 and ATTanz_1_CG11040 and ATTanz_1_CG11350 and ATTanz_1_1G15490 and ATTanz_1_1G42390 and ATTanz_1_1G59910 and ATTanz_1_1G70640 and ATTanz_1_2G14190 and ATTanz_1_2G29960 and ATTanz_1_3G30260 and ATTanz_1_4G14150 and ATTanz_1_5G66040 and AtCg00070 and AtCg00080 and AtCg00220 and AtCg00270 and AtCg00300 and AtCg00550 and AtCg00560 and AtCg00570 and AtCg00580 and AtCg00690 and AtCg00700

1193. photosystem II, EC 1.10.3.9
   2 H2O, water [chloroplast] + 4 H+, proton [chloroplast] + 4 Photon [chloroplast] + 2 Plastoquinone-9 [chloroplast] + 0.00847227 prot_G00024 [chloroplast] + 0.00585607 prot_G00137 [chloroplast] + 0.00852701 prot_G00232 [chloroplast] + 0.0043989 prot_G00284 [chloroplast] + 0.00411388 prot_G00503 [chloroplast] + 0.00354605 prot_G00579 [chloroplast] + 0.00334461 prot_G00816 [chloroplast] + 0.00747528 prot_G01199 [chloroplast] + 0.0106338 prot_G01365 [chloroplast] + 0.0170967 prot_G01601 [chloroplast] + 0.0266649 prot_G01698 [chloroplast] + 0.0118793 prot_G01726 [chloroplast] + 0.0033811 prot_G01765 [chloroplast] + 0.0144323 prot_P56761 [chloroplast] + 0.00342562 prot_P56779 [chloroplast] + 0.00150243 prot_P56781 [chloroplast] + 0.0025454 prot_P56782 [chloroplast] + 0.00239724 prot_P56790 [chloroplast] + 0.00163125 prot_P60129 [chloroplast] + 0.00139477 prot_P61839 [chloroplast] + 0.00161446 prot_P62095 [chloroplast] + 0.00152104 prot_P62100 [chloroplast] + 0.00138054 prot_P62109 [chloroplast] + 0.00172321 prot_P62113 [chloroplast] => O2, oxygen [chloroplast] + 4 H+, proton [thylakoidLumen] + 2 Plastoquinol-9 [chloroplast]
   Genes: ATTanz_1_CG10040 and ATTanz_1_CG10540 and ATTanz_1_CG11030 and ATTanz_1_CG11360 and ATTanz_1_1G15490 and ATTanz_1_1G42390 and ATTanz_1_1G59910 and ATTanz_1_1G70640 and ATTanz_1_2G14190 and ATTanz_1_2G29960 and ATTanz_1_3G30260 and ATTanz_1_4G14150 and ATTanz_1_5G66040 and AtCg00070 and AtCg00080 and AtCg00220 and AtCg00270 and AtCg00300 and AtCg00550 and AtCg00560 and AtCg00570 and AtCg00580 and AtCg00690 and AtCg00700

1194. photosystem II, EC 1.10.3.9
   2 H2O, water [chloroplast] + 4 H+, proton [chloroplast] + 4 Photon [chloroplast] + 2 Plastoquinone-9 [chloroplast] + 0.00847227 prot_G00024 [chloroplast] + 0.00585607 prot_G00137 [chloroplast] + 0.00852701 prot_G00232 [chloroplast] + 0.0043989 prot_G00284 [chloroplast] + 0.00411388 prot_G00503 [chloroplast] + 0.00354605 prot_G00579 [chloroplast] + 0.00334461 prot_G00816 [chloroplast] + 0.00747528 prot_G01199 [chloroplast] + 0.0106338 prot_G01365 [chloroplast] + 0.0033811 prot_G01568 [chloroplast] + 0.0266649 prot_G01698 [chloroplast] + 0.0118793 prot_G01726 [chloroplast] + 0.0170967 prot_G01731 [chloroplast] + 0.0144323 prot_P56761 [chloroplast] + 0.00342562 prot_P56779 [chloroplast] + 0.00150243 prot_P56781 [chloroplast] + 0.0025454 prot_P56782 [chloroplast] + 0.00239724 prot_P56790 [chloroplast] + 0.00163125 prot_P60129 [chloroplast] + 0.00139477 prot_P61839 [chloroplast] + 0.00161446 prot_P62095 [chloroplast] + 0.00152104 prot_P62100 [chloroplast] + 0.00138054 prot_P62109 [chloroplast] + 0.00172321 prot_P62113 [chloroplast] => O2, oxygen [chloroplast] + 4 H+, proton [thylakoidLumen] + 2 Plastoquinol-9 [chloroplast]
   Genes: ATTanz_1_CG10040 and ATTanz_1_CG10540 and ATTanz_1_CG10940 and ATTanz_1_CG11450 and ATTanz_1_1G15490 and ATTanz_1_1G42390 and ATTanz_1_1G59910 and ATTanz_1_1G70640 and ATTanz_1_2G14190 and ATTanz_1_2G29960 and ATTanz_1_3G30260 and ATTanz_1_4G14150 and ATTanz_1_5G66040 and AtCg00070 and AtCg00080 and AtCg00220 and AtCg00270 and AtCg00300 and AtCg00550 and AtCg00560 and AtCg00570 and AtCg00580 and AtCg00690 and AtCg00700

1195. photosystem II, EC 1.10.3.9
   2 H2O, water [chloroplast] + 4 H+, proton [chloroplast] + 4 Photon [chloroplast] + 2 Plastoquinone-9 [chloroplast] + 0.00847227 prot_G00024 [chloroplast] + 0.00585607 prot_G00137 [chloroplast] + 0.00852701 prot_G00232 [chloroplast] + 0.0043989 prot_G00284 [chloroplast] + 0.00411388 prot_G00503 [chloroplast] + 0.00354605 prot_G00579 [chloroplast] + 0.00334461 prot_G00816 [chloroplast] + 0.00747528 prot_G01199 [chloroplast] + 0.0106338 prot_G01365 [chloroplast] + 0.0170967 prot_G01639 [chloroplast] + 0.0266649 prot_G01698 [chloroplast] + 0.0033811 prot_G01722 [chloroplast] + 0.0118793 prot_G01726 [chloroplast] + 0.0144323 prot_P56761 [chloroplast] + 0.00342562 prot_P56779 [chloroplast] + 0.00150243 prot_P56781 [chloroplast] + 0.0025454 prot_P56782 [chloroplast] + 0.00239724 prot_P56790 [chloroplast] + 0.00163125 prot_P60129 [chloroplast] + 0.00139477 prot_P61839 [chloroplast] + 0.00161446 prot_P62095 [chloroplast] + 0.00152104 prot_P62100 [chloroplast] + 0.00138054 prot_P62109 [chloroplast] + 0.00172321 prot_P62113 [chloroplast] => O2, oxygen [chloroplast] + 4 H+, proton [thylakoidLumen] + 2 Plastoquinol-9 [chloroplast]
   Genes: ATTanz_1_CG10040 and ATTanz_1_CG10540 and ATTanz_1_CG10930 and ATTanz_1_CG11460 and ATTanz_1_1G15490 and ATTanz_1_1G42390 and ATTanz_1_1G59910 and ATTanz_1_1G70640 and ATTanz_1_2G14190 and ATTanz_1_2G29960 and ATTanz_1_3G30260 and ATTanz_1_4G14150 and ATTanz_1_5G66040 and AtCg00070 and AtCg00080 and AtCg00220 and AtCg00270 and AtCg00300 and AtCg00550 and AtCg00560 and AtCg00570 and AtCg00580 and AtCg00690 and AtCg00700

1196. photosystem II, EC 1.10.3.9
   2 H2O, water [chloroplast] + 4 H+, proton [chloroplast] + 4 Photon [chloroplast] + 2 Plastoquinone-9 [chloroplast] + 0.00847227 prot_G00024 [chloroplast] + 0.00585607 prot_G00137 [chloroplast] + 0.00852701 prot_G00232 [chloroplast] + 0.0043989 prot_G00284 [chloroplast] + 0.00411388 prot_G00503 [chloroplast] + 0.00354605 prot_G00579 [chloroplast] + 0.00334461 prot_G00816 [chloroplast] + 0.00747528 prot_G01199 [chloroplast] + 0.0106338 prot_G01365 [chloroplast] + 0.0170967 prot_G01639 [chloroplast] + 0.0033811 prot_G01684 [chloroplast] + 0.0118793 prot_G01726 [chloroplast] + 0.014829 prot_G01779 [chloroplast] + 0.0144323 prot_P56761 [chloroplast] + 0.00342562 prot_P56779 [chloroplast] + 0.00150243 prot_P56781 [chloroplast] + 0.0025454 prot_P56782 [chloroplast] + 0.00239724 prot_P56790 [chloroplast] + 0.00163125 prot_P60129 [chloroplast] + 0.00139477 prot_P61839 [chloroplast] + 0.00161446 prot_P62095 [chloroplast] + 0.00152104 prot_P62100 [chloroplast] + 0.00138054 prot_P62109 [chloroplast] + 0.00172321 prot_P62113 [chloroplast] => O2, oxygen [chloroplast] + 4 H+, proton [thylakoidLumen] + 2 Plastoquinol-9 [chloroplast]
   Genes: ATTanz_1_CG10040 and ATTanz_1_CG10430 and ATTanz_1_CG10930 and ATTanz_1_CG11570 and ATTanz_1_1G15490 and ATTanz_1_1G42390 and ATTanz_1_1G59910 and ATTanz_1_1G70640 and ATTanz_1_2G14190 and ATTanz_1_2G29960 and ATTanz_1_3G30260 and ATTanz_1_4G14150 and ATTanz_1_5G66040 and AtCg00070 and AtCg00080 and AtCg00220 and AtCg00270 and AtCg00300 and AtCg00550 and AtCg00560 and AtCg00570 and AtCg00580 and AtCg00690 and AtCg00700

1197. photosystem II, EC 1.10.3.9
   2 H2O, water [chloroplast] + 4 H+, proton [chloroplast] + 4 Photon [chloroplast] + 2 Plastoquinone-9 [chloroplast] + 0.00847227 prot_G00024 [chloroplast] + 0.00585607 prot_G00137 [chloroplast] + 0.00852701 prot_G00232 [chloroplast] + 0.0043989 prot_G00284 [chloroplast] + 0.00411388 prot_G00503 [chloroplast] + 0.00354605 prot_G00579 [chloroplast] + 0.00334461 prot_G00816 [chloroplast] + 0.00747528 prot_G01199 [chloroplast] + 0.0106338 prot_G01365 [chloroplast] + 0.0118793 prot_G01589 [chloroplast] + 0.0170967 prot_G01601 [chloroplast] + 0.0033811 prot_G01636 [chloroplast] + 0.0266649 prot_G01696 [chloroplast] + 0.0144323 prot_P56761 [chloroplast] + 0.00342562 prot_P56779 [chloroplast] + 0.00150243 prot_P56781 [chloroplast] + 0.0025454 prot_P56782 [chloroplast] + 0.00239724 prot_P56790 [chloroplast] + 0.00163125 prot_P60129 [chloroplast] + 0.00139477 prot_P61839 [chloroplast] + 0.00161446 prot_P62095 [chloroplast] + 0.00152104 prot_P62100 [chloroplast] + 0.00138054 prot_P62109 [chloroplast] + 0.00172321 prot_P62113 [chloroplast] => O2, oxygen [chloroplast] + 4 H+, proton [thylakoidLumen] + 2 Plastoquinol-9 [chloroplast]
   Genes: ATTanz_1_CG10300 and ATTanz_1_CG10590 and ATTanz_1_CG11030 and ATTanz_1_CG11040 and ATTanz_1_1G15490 and ATTanz_1_1G42390 and ATTanz_1_1G59910 and ATTanz_1_1G70640 and ATTanz_1_2G14190 and ATTanz_1_2G29960 and ATTanz_1_3G30260 and ATTanz_1_4G14150 and ATTanz_1_5G66040 and AtCg00070 and AtCg00080 and AtCg00220 and AtCg00270 and AtCg00300 and AtCg00550 and AtCg00560 and AtCg00570 and AtCg00580 and AtCg00690 and AtCg00700

1198. photosystem II, EC 1.10.3.9
   2 H2O, water [chloroplast] + 4 H+, proton [chloroplast] + 4 Photon [chloroplast] + 2 Plastoquinone-9 [chloroplast] + 0.00847227 prot_G00024 [chloroplast] + 0.00585607 prot_G00137 [chloroplast] + 0.00852701 prot_G00232 [chloroplast] + 0.0043989 prot_G00284 [chloroplast] + 0.00411388 prot_G00503 [chloroplast] + 0.00354605 prot_G00579 [chloroplast] + 0.00334461 prot_G00816 [chloroplast] + 0.00747528 prot_G01199 [chloroplast] + 0.0106338 prot_G01365 [chloroplast] + 0.0118793 prot_G01575 [chloroplast] + 0.0266649 prot_G01698 [chloroplast] + 0.0170967 prot_G01717 [chloroplast] + 0.0033811 prot_G01740 [chloroplast] + 0.0144323 prot_P56761 [chloroplast] + 0.00342562 prot_P56779 [chloroplast] + 0.00150243 prot_P56781 [chloroplast] + 0.0025454 prot_P56782 [chloroplast] + 0.00239724 prot_P56790 [chloroplast] + 0.00163125 prot_P60129 [chloroplast] + 0.00139477 prot_P61839 [chloroplast] + 0.00161446 prot_P62095 [chloroplast] + 0.00152104 prot_P62100 [chloroplast] + 0.00138054 prot_P62109 [chloroplast] + 0.00172321 prot_P62113 [chloroplast] => O2, oxygen [chloroplast] + 4 H+, proton [thylakoidLumen] + 2 Plastoquinol-9 [chloroplast]
   Genes: ATTanz_1_CG10110 and ATTanz_1_CG10540 and ATTanz_1_CG11150 and ATTanz_1_CG11160 and ATTanz_1_1G15490 and ATTanz_1_1G42390 and ATTanz_1_1G59910 and ATTanz_1_1G70640 and ATTanz_1_2G14190 and ATTanz_1_2G29960 and ATTanz_1_3G30260 and ATTanz_1_4G14150 and ATTanz_1_5G66040 and AtCg00070 and AtCg00080 and AtCg00220 and AtCg00270 and AtCg00300 and AtCg00550 and AtCg00560 and AtCg00570 and AtCg00580 and AtCg00690 and AtCg00700

1199. photosystem II, EC 1.10.3.9
   2 H2O, water [chloroplast] + 4 H+, proton [chloroplast] + 4 Photon [chloroplast] + 2 Plastoquinone-9 [chloroplast] + 0.00847227 prot_G00024 [chloroplast] + 0.00585607 prot_G00137 [chloroplast] + 0.00852701 prot_G00232 [chloroplast] + 0.0043989 prot_G00284 [chloroplast] + 0.00411388 prot_G00503 [chloroplast] + 0.00354605 prot_G00579 [chloroplast] + 0.00334461 prot_G00816 [chloroplast] + 0.00747528 prot_G01199 [chloroplast] + 0.0106338 prot_G01365 [chloroplast] + 0.0033811 prot_G01636 [chloroplast] + 0.0118793 prot_G01726 [chloroplast] + 0.0170967 prot_G01731 [chloroplast] + 0.014829 prot_G01779 [chloroplast] + 0.0144323 prot_P56761 [chloroplast] + 0.00342562 prot_P56779 [chloroplast] + 0.00150243 prot_P56781 [chloroplast] + 0.0025454 prot_P56782 [chloroplast] + 0.00239724 prot_P56790 [chloroplast] + 0.00163125 prot_P60129 [chloroplast] + 0.00139477 prot_P61839 [chloroplast] + 0.00161446 prot_P62095 [chloroplast] + 0.00152104 prot_P62100 [chloroplast] + 0.00138054 prot_P62109 [chloroplast] + 0.00172321 prot_P62113 [chloroplast] => O2, oxygen [chloroplast] + 4 H+, proton [thylakoidLumen] + 2 Plastoquinol-9 [chloroplast]
   Genes: ATTanz_1_CG10040 and ATTanz_1_CG10430 and ATTanz_1_CG11040 and ATTanz_1_CG11450 and ATTanz_1_1G15490 and ATTanz_1_1G42390 and ATTanz_1_1G59910 and ATTanz_1_1G70640 and ATTanz_1_2G14190 and ATTanz_1_2G29960 and ATTanz_1_3G30260 and ATTanz_1_4G14150 and ATTanz_1_5G66040 and AtCg00070 and AtCg00080 and AtCg00220 and AtCg00270 and AtCg00300 and AtCg00550 and AtCg00560 and AtCg00570 and AtCg00580 and AtCg00690 and AtCg00700

1200. photosystem II, EC 1.10.3.9
   2 H2O, water [chloroplast] + 4 H+, proton [chloroplast] + 4 Photon [chloroplast] + 2 Plastoquinone-9 [chloroplast] + 0.00847227 prot_G00024 [chloroplast] + 0.00585607 prot_G00137 [chloroplast] + 0.00852701 prot_G00232 [chloroplast] + 0.0043989 prot_G00284 [chloroplast] + 0.00411388 prot_G00503 [chloroplast] + 0.00354605 prot_G00579 [chloroplast] + 0.00334461 prot_G00816 [chloroplast] + 0.00747528 prot_G01199 [chloroplast] + 0.0106338 prot_G01365 [chloroplast] + 0.0170967 prot_G01601 [chloroplast] + 0.0033811 prot_G01722 [chloroplast] + 0.0118793 prot_G01726 [chloroplast] + 0.014829 prot_G01779 [chloroplast] + 0.0144323 prot_P56761 [chloroplast] + 0.00342562 prot_P56779 [chloroplast] + 0.00150243 prot_P56781 [chloroplast] + 0.0025454 prot_P56782 [chloroplast] + 0.00239724 prot_P56790 [chloroplast] + 0.00163125 prot_P60129 [chloroplast] + 0.00139477 prot_P61839 [chloroplast] + 0.00161446 prot_P62095 [chloroplast] + 0.00152104 prot_P62100 [chloroplast] + 0.00138054 prot_P62109 [chloroplast] + 0.00172321 prot_P62113 [chloroplast] => O2, oxygen [chloroplast] + 4 H+, proton [thylakoidLumen] + 2 Plastoquinol-9 [chloroplast]
   Genes: ATTanz_1_CG10040 and ATTanz_1_CG10430 and ATTanz_1_CG11030 and ATTanz_1_CG11460 and ATTanz_1_1G15490 and ATTanz_1_1G42390 and ATTanz_1_1G59910 and ATTanz_1_1G70640 and ATTanz_1_2G14190 and ATTanz_1_2G29960 and ATTanz_1_3G30260 and ATTanz_1_4G14150 and ATTanz_1_5G66040 and AtCg00070 and AtCg00080 and AtCg00220 and AtCg00270 and AtCg00300 and AtCg00550 and AtCg00560 and AtCg00570 and AtCg00580 and AtCg00690 and AtCg00700

1201. photosystem II, EC 1.10.3.9
   2 H2O, water [chloroplast] + 4 H+, proton [chloroplast] + 4 Photon [chloroplast] + 2 Plastoquinone-9 [chloroplast] + 0.00847227 prot_G00024 [chloroplast] + 0.00585607 prot_G00137 [chloroplast] + 0.00852701 prot_G00232 [chloroplast] + 0.0043989 prot_G00284 [chloroplast] + 0.00411388 prot_G00503 [chloroplast] + 0.00354605 prot_G00579 [chloroplast] + 0.00334461 prot_G00816 [chloroplast] + 0.00747528 prot_G01199 [chloroplast] + 0.0106338 prot_G01365 [chloroplast] + 0.0033811 prot_G01568 [chloroplast] + 0.0106965 prot_G01588 [chloroplast] + 0.0266649 prot_G01619 [chloroplast] + 0.0170967 prot_G01717 [chloroplast] + 0.0144323 prot_P56761 [chloroplast] + 0.00342562 prot_P56779 [chloroplast] + 0.00150243 prot_P56781 [chloroplast] + 0.0025454 prot_P56782 [chloroplast] + 0.00239724 prot_P56790 [chloroplast] + 0.00163125 prot_P60129 [chloroplast] + 0.00139477 prot_P61839 [chloroplast] + 0.00161446 prot_P62095 [chloroplast] + 0.00152104 prot_P62100 [chloroplast] + 0.00138054 prot_P62109 [chloroplast] + 0.00172321 prot_P62113 [chloroplast] => O2, oxygen [chloroplast] + 4 H+, proton [thylakoidLumen] + 2 Plastoquinol-9 [chloroplast]
   Genes: ATTanz_1_CG10360 and ATTanz_1_CG10500 and ATTanz_1_CG10940 and ATTanz_1_CG11150 and ATTanz_1_1G15490 and ATTanz_1_1G42390 and ATTanz_1_1G59910 and ATTanz_1_1G70640 and ATTanz_1_2G14190 and ATTanz_1_2G29960 and ATTanz_1_3G30260 and ATTanz_1_4G14150 and ATTanz_1_5G66040 and AtCg00070 and AtCg00080 and AtCg00220 and AtCg00270 and AtCg00300 and AtCg00550 and AtCg00560 and AtCg00570 and AtCg00580 and AtCg00690 and AtCg00700

1202. photosystem II, EC 1.10.3.9
   2 H2O, water [chloroplast] + 4 H+, proton [chloroplast] + 4 Photon [chloroplast] + 2 Plastoquinone-9 [chloroplast] + 0.00847227 prot_G00024 [chloroplast] + 0.00585607 prot_G00137 [chloroplast] + 0.00852701 prot_G00232 [chloroplast] + 0.0043989 prot_G00284 [chloroplast] + 0.00411388 prot_G00503 [chloroplast] + 0.00354605 prot_G00579 [chloroplast] + 0.00334461 prot_G00816 [chloroplast] + 0.00721216 prot_G01079 [chloroplast] + 0.0106338 prot_G01365 [chloroplast] + 0.0118793 prot_G01589 [chloroplast] + 0.0033811 prot_G01684 [chloroplast] + 0.0266649 prot_G01698 [chloroplast] + 0.0170967 prot_G01731 [chloroplast] + 0.0144323 prot_P56761 [chloroplast] + 0.00342562 prot_P56779 [chloroplast] + 0.00150243 prot_P56781 [chloroplast] + 0.0025454 prot_P56782 [chloroplast] + 0.00239724 prot_P56790 [chloroplast] + 0.00163125 prot_P60129 [chloroplast] + 0.00139477 prot_P61839 [chloroplast] + 0.00161446 prot_P62095 [chloroplast] + 0.00152104 prot_P62100 [chloroplast] + 0.00138054 prot_P62109 [chloroplast] + 0.00172321 prot_P62113 [chloroplast] => O2, oxygen [chloroplast] + 4 H+, proton [thylakoidLumen] + 2 Plastoquinol-9 [chloroplast]
   Genes: ATTanz_1_CG10300 and ATTanz_1_CG10540 and ATTanz_1_CG11450 and ATTanz_1_CG11570 and ATTanz_1_1G15490 and ATTanz_1_1G42390 and ATTanz_1_1G59910 and ATTanz_1_1G70640 and ATTanz_1_2G14190 and ATTanz_1_2G29960 and ATTanz_1_3G30260 and ATTanz_1_4G28350 and ATTanz_1_5G66040 and AtCg00070 and AtCg00080 and AtCg00220 and AtCg00270 and AtCg00300 and AtCg00550 and AtCg00560 and AtCg00570 and AtCg00580 and AtCg00690 and AtCg00700

1203. photosystem II, EC 1.10.3.9
   2 H2O, water [chloroplast] + 4 H+, proton [chloroplast] + 4 Photon [chloroplast] + 2 Plastoquinone-9 [chloroplast] + 0.00847227 prot_G00024 [chloroplast] + 0.00585607 prot_G00137 [chloroplast] + 0.00852701 prot_G00232 [chloroplast] + 0.0043989 prot_G00284 [chloroplast] + 0.00411388 prot_G00503 [chloroplast] + 0.00354605 prot_G00579 [chloroplast] + 0.00334461 prot_G00816 [chloroplast] + 0.00747528 prot_G01199 [chloroplast] + 0.0106338 prot_G01365 [chloroplast] + 0.0106965 prot_G01588 [chloroplast] + 0.0266649 prot_G01619 [chloroplast] + 0.0170967 prot_G01639 [chloroplast] + 0.0033811 prot_G01740 [chloroplast] + 0.0144323 prot_P56761 [chloroplast] + 0.00342562 prot_P56779 [chloroplast] + 0.00150243 prot_P56781 [chloroplast] + 0.0025454 prot_P56782 [chloroplast] + 0.00239724 prot_P56790 [chloroplast] + 0.00163125 prot_P60129 [chloroplast] + 0.00139477 prot_P61839 [chloroplast] + 0.00161446 prot_P62095 [chloroplast] + 0.00152104 prot_P62100 [chloroplast] + 0.00138054 prot_P62109 [chloroplast] + 0.00172321 prot_P62113 [chloroplast] => O2, oxygen [chloroplast] + 4 H+, proton [thylakoidLumen] + 2 Plastoquinol-9 [chloroplast]
   Genes: ATTanz_1_CG10360 and ATTanz_1_CG10500 and ATTanz_1_CG10930 and ATTanz_1_CG11160 and ATTanz_1_1G15490 and ATTanz_1_1G42390 and ATTanz_1_1G59910 and ATTanz_1_1G70640 and ATTanz_1_2G14190 and ATTanz_1_2G29960 and ATTanz_1_3G30260 and ATTanz_1_4G14150 and ATTanz_1_5G66040 and AtCg00070 and AtCg00080 and AtCg00220 and AtCg00270 and AtCg00300 and AtCg00550 and AtCg00560 and AtCg00570 and AtCg00580 and AtCg00690 and AtCg00700

1204. photosystem II, EC 1.10.3.9
   2 H2O, water [chloroplast] + 4 H+, proton [chloroplast] + 4 Photon [chloroplast] + 2 Plastoquinone-9 [chloroplast] + 0.00847227 prot_G00024 [chloroplast] + 0.00585607 prot_G00137 [chloroplast] + 0.00852701 prot_G00232 [chloroplast] + 0.0043989 prot_G00284 [chloroplast] + 0.00411388 prot_G00503 [chloroplast] + 0.00354605 prot_G00579 [chloroplast] + 0.00334461 prot_G00816 [chloroplast] + 0.00747528 prot_G01199 [chloroplast] + 0.0106338 prot_G01365 [chloroplast] + 0.0162694 prot_G01576 [chloroplast] + 0.0106965 prot_G01588 [chloroplast] + 0.0266649 prot_G01619 [chloroplast] + 0.0033811 prot_G01765 [chloroplast] + 0.0144323 prot_P56761 [chloroplast] + 0.00342562 prot_P56779 [chloroplast] + 0.00150243 prot_P56781 [chloroplast] + 0.0025454 prot_P56782 [chloroplast] + 0.00239724 prot_P56790 [chloroplast] + 0.00163125 prot_P60129 [chloroplast] + 0.00139477 prot_P61839 [chloroplast] + 0.00161446 prot_P62095 [chloroplast] + 0.00152104 prot_P62100 [chloroplast] + 0.00138054 prot_P62109 [chloroplast] + 0.00172321 prot_P62113 [chloroplast] => O2, oxygen [chloroplast] + 4 H+, proton [thylakoidLumen] + 2 Plastoquinol-9 [chloroplast]
   Genes: ATTanz_1_CG10360 and ATTanz_1_CG10500 and ATTanz_1_CG10730 and ATTanz_1_CG11360 and ATTanz_1_1G15490 and ATTanz_1_1G42390 and ATTanz_1_1G59910 and ATTanz_1_1G70640 and ATTanz_1_2G14190 and ATTanz_1_2G29960 and ATTanz_1_3G30260 and ATTanz_1_4G14150 and ATTanz_1_5G66040 and AtCg00070 and AtCg00080 and AtCg00220 and AtCg00270 and AtCg00300 and AtCg00550 and AtCg00560 and AtCg00570 and AtCg00580 and AtCg00690 and AtCg00700

1205. photosystem II, EC 1.10.3.9
   2 H2O, water [chloroplast] + 4 H+, proton [chloroplast] + 4 Photon [chloroplast] + 2 Plastoquinone-9 [chloroplast] + 0.00847227 prot_G00024 [chloroplast] + 0.00585607 prot_G00137 [chloroplast] + 0.00852701 prot_G00232 [chloroplast] + 0.0043989 prot_G00284 [chloroplast] + 0.00411388 prot_G00503 [chloroplast] + 0.00354605 prot_G00579 [chloroplast] + 0.00334461 prot_G00816 [chloroplast] + 0.00747528 prot_G01199 [chloroplast] + 0.0106338 prot_G01365 [chloroplast] + 0.0118793 prot_G01575 [chloroplast] + 0.0162694 prot_G01576 [chloroplast] + 0.0033811 prot_G01684 [chloroplast] + 0.0266649 prot_G01698 [chloroplast] + 0.0144323 prot_P56761 [chloroplast] + 0.00342562 prot_P56779 [chloroplast] + 0.00150243 prot_P56781 [chloroplast] + 0.0025454 prot_P56782 [chloroplast] + 0.00239724 prot_P56790 [chloroplast] + 0.00163125 prot_P60129 [chloroplast] + 0.00139477 prot_P61839 [chloroplast] + 0.00161446 prot_P62095 [chloroplast] + 0.00152104 prot_P62100 [chloroplast] + 0.00138054 prot_P62109 [chloroplast] + 0.00172321 prot_P62113 [chloroplast] => O2, oxygen [chloroplast] + 4 H+, proton [thylakoidLumen] + 2 Plastoquinol-9 [chloroplast]
   Genes: ATTanz_1_CG10110 and ATTanz_1_CG10540 and ATTanz_1_CG10730 and ATTanz_1_CG11570 and ATTanz_1_1G15490 and ATTanz_1_1G42390 and ATTanz_1_1G59910 and ATTanz_1_1G70640 and ATTanz_1_2G14190 and ATTanz_1_2G29960 and ATTanz_1_3G30260 and ATTanz_1_4G14150 and ATTanz_1_5G66040 and AtCg00070 and AtCg00080 and AtCg00220 and AtCg00270 and AtCg00300 and AtCg00550 and AtCg00560 and AtCg00570 and AtCg00580 and AtCg00690 and AtCg00700

1206. photosystem II, EC 1.10.3.9
   2 H2O, water [chloroplast] + 4 H+, proton [chloroplast] + 4 Photon [chloroplast] + 2 Plastoquinone-9 [chloroplast] + 0.00847227 prot_G00024 [chloroplast] + 0.00585607 prot_G00137 [chloroplast] + 0.00852701 prot_G00232 [chloroplast] + 0.0043989 prot_G00284 [chloroplast] + 0.00411388 prot_G00503 [chloroplast] + 0.00354605 prot_G00579 [chloroplast] + 0.00334461 prot_G00816 [chloroplast] + 0.00747528 prot_G01199 [chloroplast] + 0.0106338 prot_G01365 [chloroplast] + 0.0118793 prot_G01575 [chloroplast] + 0.0170967 prot_G01673 [chloroplast] + 0.0033811 prot_G01740 [chloroplast] + 0.014829 prot_G01779 [chloroplast] + 0.0144323 prot_P56761 [chloroplast] + 0.00342562 prot_P56779 [chloroplast] + 0.00150243 prot_P56781 [chloroplast] + 0.0025454 prot_P56782 [chloroplast] + 0.00239724 prot_P56790 [chloroplast] + 0.00163125 prot_P60129 [chloroplast] + 0.00139477 prot_P61839 [chloroplast] + 0.00161446 prot_P62095 [chloroplast] + 0.00152104 prot_P62100 [chloroplast] + 0.00138054 prot_P62109 [chloroplast] + 0.00172321 prot_P62113 [chloroplast] => O2, oxygen [chloroplast] + 4 H+, proton [thylakoidLumen] + 2 Plastoquinol-9 [chloroplast]
   Genes: ATTanz_1_CG10110 and ATTanz_1_CG10430 and ATTanz_1_CG11160 and ATTanz_1_CG11250 and ATTanz_1_1G15490 and ATTanz_1_1G42390 and ATTanz_1_1G59910 and ATTanz_1_1G70640 and ATTanz_1_2G14190 and ATTanz_1_2G29960 and ATTanz_1_3G30260 and ATTanz_1_4G14150 and ATTanz_1_5G66040 and AtCg00070 and AtCg00080 and AtCg00220 and AtCg00270 and AtCg00300 and AtCg00550 and AtCg00560 and AtCg00570 and AtCg00580 and AtCg00690 and AtCg00700

1207. photosystem II, EC 1.10.3.9
   2 H2O, water [chloroplast] + 4 H+, proton [chloroplast] + 4 Photon [chloroplast] + 2 Plastoquinone-9 [chloroplast] + 0.00847227 prot_G00024 [chloroplast] + 0.00585607 prot_G00137 [chloroplast] + 0.00852701 prot_G00232 [chloroplast] + 0.0043989 prot_G00284 [chloroplast] + 0.00411388 prot_G00503 [chloroplast] + 0.00354605 prot_G00579 [chloroplast] + 0.00334461 prot_G00816 [chloroplast] + 0.00747528 prot_G01199 [chloroplast] + 0.0106338 prot_G01365 [chloroplast] + 0.0118793 prot_G01575 [chloroplast] + 0.0033811 prot_G01664 [chloroplast] + 0.0170967 prot_G01717 [chloroplast] + 0.014829 prot_G01779 [chloroplast] + 0.0144323 prot_P56761 [chloroplast] + 0.00342562 prot_P56779 [chloroplast] + 0.00150243 prot_P56781 [chloroplast] + 0.0025454 prot_P56782 [chloroplast] + 0.00239724 prot_P56790 [chloroplast] + 0.00163125 prot_P60129 [chloroplast] + 0.00139477 prot_P61839 [chloroplast] + 0.00161446 prot_P62095 [chloroplast] + 0.00152104 prot_P62100 [chloroplast] + 0.00138054 prot_P62109 [chloroplast] + 0.00172321 prot_P62113 [chloroplast] => O2, oxygen [chloroplast] + 4 H+, proton [thylakoidLumen] + 2 Plastoquinol-9 [chloroplast]
   Genes: ATTanz_1_CG10110 and ATTanz_1_CG10430 and ATTanz_1_CG11150 and ATTanz_1_CG11260 and ATTanz_1_1G15490 and ATTanz_1_1G42390 and ATTanz_1_1G59910 and ATTanz_1_1G70640 and ATTanz_1_2G14190 and ATTanz_1_2G29960 and ATTanz_1_3G30260 and ATTanz_1_4G14150 and ATTanz_1_5G66040 and AtCg00070 and AtCg00080 and AtCg00220 and AtCg00270 and AtCg00300 and AtCg00550 and AtCg00560 and AtCg00570 and AtCg00580 and AtCg00690 and AtCg00700